Organism: Saccharomyces cerevisiae S288C
Source: YMDB

Reactions of these enzymes among the pathway's metabolites
1. PA(15:1(9Z)/15:1(9Z)) + Hydrogen Ion + Cytidine triphosphate => Pyrophosphate + CDP-DG(15:1(9Z)/15:1(9Z)); enzyme: Phosphatidate cytidylyltransferase (CDS1), Phosphatidate cytidylyltransferase, mitochondrial (TAM41)
2. CDP-DG(15:1(9Z)/15:1(9Z)) + Glycerol 3-phosphate => PGP(15:1(9Z)/15:1(9Z)) + Hydrogen Ion + Cytidine monophosphate; enzyme: CDP-diacylglycerol--glycerol-3-phosphate 3-phosphatidyltransferase (PGS1)
3. PGP(15:1(9Z)/15:1(9Z)) + Water => Phosphate + PG(15:1(9Z)/15:1(9Z)); enzyme: Phosphatidylglycerophosphatase GEP4, mitochondrial (GEP4)
4. PG(15:1(9Z)/15:1(9Z)) + CDP-DG(15:1(11Z)/27:1(11Z)) => Cytidine monophosphate + Hydrogen Ion + CL(15:1(9Z)/15:1(9Z)/15:1(11Z)/27:1(11Z)); enzyme: Cardiolipin synthase (CRD1)
5. CL(15:1(9Z)/15:1(9Z)/15:1(11Z)/27:1(11Z)) => 1-MLCL(0:0/16:0/16:0/16:0); enzyme: Cld1p (N1P9W4)
6. 2-MLCL(16:0/16:0/16:0/0:0) => CL(15:1(9Z)/15:1(9Z)/15:1(11Z)/27:1(11Z)); enzyme: Taz1p (N1NWI7)

Proteins
Probable 1-acyl-sn-glycerol-3-phosphate acyltransferase (SLC1, YDL052C, P33333); Glycerol-3-phosphate O-acyltransferase 1 (GPT1, YBL011W, P32784); Glycerol-3-phosphate O-acyltransferase 2 (GPT2, YKR067W, P36148); Lysophospholipid acyltransferase (ALE1, YOR175C, Q08548); CDP-diacylglycerol--glycerol-3-phosphate 3-phosphatidyltransferase (PGS1, YCL004W, P25578); Phosphatidate cytidylyltransferase (CDS1, YBR029C, P38221); Cardiolipin synthase (CRD1, YDL142C, Q07560); Lipase 5 (TGL5, YOR081C, Q12043); Lipase 4 (TGL4, YKR089C, P36165); Phosphatidylglycerophosphatase GEP4, mitochondrial (GEP4, YHR100C, P38812); Taz1p (N1NWI7); Cld1p (N1P9W4); Mitochondrial distribution and morphology protein 35 (MDM35, YKL053C-A, O60200); Mitochondrial distribution and morphology protein 10 (MDM10, YAL010C, P18409); Maintenance of mitochondrial morphology protein 1 (MMM1, YLL006W, P41800); Mitochondrial distribution and morphology protein 34 (MDM34, YGL219C, P53083); Phosphatidate cytidylyltransferase, mitochondrial (TAM41, YGR046W, P53230); Protein UPS1, mitochondrial (UPS1, YLR193C, Q05776); Lysophosphatidic acid:oleoyl-CoA acyltransferase 1 (LOA1, YPR139C, Q06508); Mitochondrial distribution and morphology protein 12 (MDM12, YOL009C, Q92328)

Metabolites
Coenzyme A; Glycerol 3-phosphate; Pyrophosphate; LPA(16:0/0:0); Cytidine triphosphate; Palmityl-CoA; Dihydroxyacetone phosphate; Cytidine monophosphate; NADPH; NADP; hexadec-2-enoyl-CoA; palmitoyl-CoA; hydron; water; phosphate; PA(16:0/16:1(9Z)); CL(15:1(9Z)/15:1(9Z)/15:1(11Z)/27:1(11Z)); 1-MLCL(0:0/16:0/16:0/16:0); 2-MLCL(16:0/16:0/16:0/0:0); CDP-DG(15:1(11Z)/27:1(11Z)); CDP-DG(15:1(9Z)/15:1(9Z)); PA(15:1(9Z)/15:1(9Z)); PGP(15:1(9Z)/15:1(9Z)); PG(15:1(9Z)/15:1(9Z)); Glycerone phosphate

Pathway: Cardiolipin Biosynthesis CL(15:1(9Z)/15:1(9Z)/15:1(11Z)/27:1(11Z)) (PW012217)